Bacteroides sp. 3_1_19 (cgj-tang/MAMBO_MCMC_run): Exchange/demand reaction
Organism: Bacteroides sp.
15 reactions and 109 genes.
The model file names no subsystems; reactions are grouped by the subsystem or pathway that their identifiers have in BiGG, VMH, KEGG or MetaCyc, so a group may be only a fragment of its pathway.

reaction | equation | compartment | EC | gene rule | PMID
DM_atp_c_: DM atp(c) | ATP + H2O → ADP + H+ + phosphate | cytosol | - | - | -
dreplication: DNA replication | → DNA replication | cytosol | - | (0000000.0.peg.1028 and 0000000.0.peg.3841) or 0000000.0.peg.1058 or 0000000.0.peg.106 or 0000000.0.peg.1501 or 0000000.0.peg.1565 or 0000000.0.peg.1601 or (0000000.0.peg.1704 and 0000000.0.peg.358) or 0000000.0.peg.1709 or 0000000.0.peg.1861 or 0000000.0.peg.1885 or 0000000.0.peg.2053 or 0000000.0.peg.215 or 0000000.0.peg.2203 or 0000000.0.peg.2311 or 0000000.0.peg.2455 or 0000000.0.peg.2649 or 0000000.0.peg.2911 or 0000000.0.peg.3246 or (0000000.0.peg.4152 and 0000000.0.peg.4249) or 0000000.0.peg.4233 or 0000000.0.peg.4269 or 0000000.0.peg.4299 or 0000000.0.peg.435 or 0000000.0.peg.487 | -
pbiosynthesis: Protein biosynthesis | → Protein biosynthesis | cytosol | - | 0000000.0.peg.1162 and 0000000.0.peg.1241 and 0000000.0.peg.1468 and 0000000.0.peg.1470 and 0000000.0.peg.1471 and 0000000.0.peg.1498 and 0000000.0.peg.1499 and 0000000.0.peg.1640 and 0000000.0.peg.1760 and 0000000.0.peg.1905 and 0000000.0.peg.1963 and 0000000.0.peg.1964 and 0000000.0.peg.1966 and 0000000.0.peg.1967 and 0000000.0.peg.1968 and 0000000.0.peg.1969 and 0000000.0.peg.1970 and 0000000.0.peg.1971 and 0000000.0.peg.1972 and 0000000.0.peg.1973 and 0000000.0.peg.1974 and 0000000.0.peg.1975 and 0000000.0.peg.1976 and 0000000.0.peg.1977 and 0000000.0.peg.1978 and 0000000.0.peg.1979 and 0000000.0.peg.1980 and 0000000.0.peg.1981 and 0000000.0.peg.1982 and 0000000.0.peg.1983 and 0000000.0.peg.1984 and 0000000.0.peg.1985 and 0000000.0.peg.1986 and 0000000.0.peg.1990 and 0000000.0.peg.1991 and 0000000.0.peg.1992 and 0000000.0.peg.1993 and 0000000.0.peg.1995 and 0000000.0.peg.2010 and 0000000.0.peg.2063 and 0000000.0.peg.2074 and 0000000.0.peg.2081 and 0000000.0.peg.2082 and 0000000.0.peg.2083 and 0000000.0.peg.2359 and 0000000.0.peg.2792 and 0000000.0.peg.2795 and 0000000.0.peg.2950 and 0000000.0.peg.3125 and 0000000.0.peg.323 and 0000000.0.peg.3304 and 0000000.0.peg.3432 and 0000000.0.peg.3589 and 0000000.0.peg.3590 and 0000000.0.peg.361 and 0000000.0.peg.362 and 0000000.0.peg.363 and 0000000.0.peg.3719 and 0000000.0.peg.3817 and 0000000.0.peg.3836 and 0000000.0.peg.3837 and 0000000.0.peg.3838 and 0000000.0.peg.3984 and 0000000.0.peg.4032 and 0000000.0.peg.4055 and 0000000.0.peg.436 and 0000000.0.peg.489 and 0000000.0.peg.623 and 0000000.0.peg.677 and 0000000.0.peg.687 and 0000000.0.peg.864 and 0000000.0.peg.916 | -
rtranscription: RNA transcription | → RNA transcription | cytosol | - | 0000000.0.peg.1994 and 0000000.0.peg.2084 and 0000000.0.peg.2085 and 0000000.0.peg.2232 and 0000000.0.peg.2949 and 0000000.0.peg.3641 and 0000000.0.peg.3993 and 0000000.0.peg.418 and 0000000.0.peg.548 and 0000000.0.peg.913 | -
Boundary reactions, cytosol, leaves the system: 4-Hydroxy-benzyl alcohol; S-Adenosyl-4-methylthio-2-oxobutanoate; Biotin; 5-Deoxyadenosine; Protoheme.
Boundary reactions, extracellular, leaves the system: Arabinotriose; Isocaproate; Isovalerate, 3-Methylbutanoate; Lead.
Boundary reactions, cytosol, both ways: 5,6-Dimethylbenzimidazole; Sulfur.